# Metabolic pathways - Paraburkholderia caffeinilytica (part 5 of 9)
KEGG pathway pcaf01100
Organism: Paraburkholderia caffeinilytica (Prokaryotes > Bacteria > Betaproteobacteria > Paraburkholderia)
Genes are placed on KEGG's reference pathway by orthology. The organism may not use every step.

Thiamine biosynthesis, prokaryotes, AIR (+ DXP/tyrosine) => TMP/TPP (module M00127, partly present):
5. 2-[(2R,5Z)-2-Carboxy-4-methylthiazol-5(2H)-ylidene]ethyl phosphate <=> 2-(2-Carboxy-4-methylthiazol-5-yl)ethyl phosphate. Reaction R09977. No gene is listed for this step.
6. New starting compound: Aminoimidazole ribotide <=> 4-Amino-2-methyl-5-(phosphooxymethyl)pyrimidine. Aminoimidazole ribotide + S-Adenosyl-L-methionine <=> 4-Amino-2-methyl-5-(phosphooxymethyl)pyrimidine + 5'-Deoxyadenosine + L-Methionine + Formate + CO (R03472, EC 4.1.99.17). Catalysed by phosphomethylpyrimidine synthase: DSC91_004044.
7. 4-Amino-2-methyl-5-(phosphooxymethyl)pyrimidine <=> 4-Amino-5-hydroxymethyl-2-methylpyrimidine diphosphate. ATP + 4-Amino-2-methyl-5-(phosphooxymethyl)pyrimidine <=> ADP + 4-Amino-5-hydroxymethyl-2-methylpyrimidine diphosphate (R04509, EC 2.7.4.7). Catalysed by hydroxymethylpyrimidine/phosphomethylpyrimidine kinase: DSC91_003805, DSC91_006028.
8. 4-Amino-5-hydroxymethyl-2-methylpyrimidine diphosphate + 2-(2-Carboxy-4-methylthiazol-5-yl)ethyl phosphate <=> Thiamin monophosphate. 4-Amino-5-hydroxymethyl-2-methylpyrimidine diphosphate + 2-(2-Carboxy-4-methylthiazol-5-yl)ethyl phosphate <=> Thiamin monophosphate + Diphosphate + CO2 (R10712, EC 2.5.1.3). Catalysed by thiamine-phosphate pyrophosphorylase: DSC91_004991.
9. Thiamin monophosphate <=> Thiamin diphosphate. ATP + Thiamin monophosphate <=> ADP + Thiamin diphosphate (R00617, EC 2.7.4.16). Catalysed by thiamine-monophosphate kinase: DSC91_004816.

Pyridoxal phosphate biosynthesis, erythrose-4P => pyridoxal-P (module M00124, partly present):
1. D-Erythrose 4-phosphate <=> 4-Phospho-D-erythronate. Reaction R01825. No gene is listed for this step.
2. 4-Phospho-D-erythronate <=> 2-Oxo-3-hydroxy-4-phosphobutanoate. Reaction R04210. No gene is listed for this step.
3. 2-Oxo-3-hydroxy-4-phosphobutanoate <=> O-Phospho-4-hydroxy-L-threonine. O-Phospho-4-hydroxy-L-threonine + 2-Oxoglutarate <=> 2-Oxo-3-hydroxy-4-phosphobutanoate + L-Glutamate (R05085, EC 2.6.1.52). Catalysed by phosphoserine aminotransferase: DSC91_004404.
4. O-Phospho-4-hydroxy-L-threonine <=> 2-Amino-3-oxo-4-phosphonooxybutyrate. O-Phospho-4-hydroxy-L-threonine + NAD+ <=> 2-Amino-3-oxo-4-phosphonooxybutyrate + NADH + H+ (R05681, EC 1.1.1.262). Catalysed by 4-hydroxythreonine-4-phosphate dehydrogenase: DSC91_001466, DSC91_005844.
5. 2-Amino-3-oxo-4-phosphonooxybutyrate <=> 3-Amino-2-oxopropyl phosphate. 2-Amino-3-oxo-4-phosphonooxybutyrate <=> 3-Amino-2-oxopropyl phosphate + CO2 (R07406, EC 1.1.1.262). Catalysed by 4-hydroxythreonine-4-phosphate dehydrogenase: DSC91_001466, DSC91_005844.
6. 3-Amino-2-oxopropyl phosphate <=> Pyridoxine phosphate. 3-Amino-2-oxopropyl phosphate + 1-Deoxy-D-xylulose 5-phosphate <=> Pyridoxine phosphate + Orthophosphate + 2 H2O (R05838, EC 2.6.99.2). Catalysed by pyridoxine 5-phosphate synthase: DSC91_004288.
7. Pyridoxine phosphate <=> Pyridoxal phosphate. Pyridoxine phosphate + Oxygen <=> Hydrogen peroxide + Pyridoxal phosphate (R00278, EC 1.4.3.5). Catalysed by pyridoxamine 5'-phosphate oxidase: DSC91_004632.

Purine degradation, xanthine => urea (module M00546, partly present):
1. Xanthine <=> Urate. Reaction R02103 (DSC91_002015, DSC91_002014, DSC91_004433, DSC91_005968, DSC91_005969, DSC91_002013), as in step 7 of module M00958.
2. Urate <=> 5-Hydroxyisourate. Urate + NADH + H+ + Oxygen <=> 5-Hydroxyisourate + NAD+ + H2O (R09514, EC 1.14.13.113). Catalysed by FAD-dependent urate hydroxylase: DSC91_001711.
3. 5-Hydroxyisourate <=> 5-Hydroxy-2-oxo-4-ureido-2,5-dihydro-1H-imidazole-5-carboxylate. Reaction R06601. No gene is listed for this step.
4. 5-Hydroxy-2-oxo-4-ureido-2,5-dihydro-1H-imidazole-5-carboxylate <=> (S)-Allantoin. 5-Hydroxy-2-oxo-4-ureido-2,5-dihydro-1H-imidazole-5-carboxylate <=> (S)-Allantoin + CO2 (R06604, EC 4.1.1.97). Catalysed by 2-oxo-4-hydroxy-4-carboxy-5-ureidoimidazoline decarboxylase: DSC91_003556.
5. (S)-Allantoin <=> Allantoate. (S)-Allantoin + H2O <=> Allantoate (R02425, EC 3.5.2.5). Catalysed by allantoinase: DSC91_003557.
6. Allantoate <=> Urea. Allantoate + H2O <=> (S)-Ureidoglycolate + Urea (R02422, EC 3.5.3.4). Catalysed by allantoicase: DSC91_003555, DSC91_004804.

NAD biosynthesis, tryptophan => quinolinate => NAD (module M00912, partly present):
1. L-Tryptophan <=> L-Formylkynurenine. L-Tryptophan + Oxygen <=> L-Formylkynurenine (R00678, EC 1.13.11.11). Catalysed by tryptophan 2,3-dioxygenase: DSC91_004640.
2. L-Formylkynurenine <=> L-Kynurenine. L-Formylkynurenine + H2O <=> Formate + L-Kynurenine (R01959, EC 3.5.1.9). Catalysed by arylformamidase: DSC91_004638.
3. L-Kynurenine <=> 3-Hydroxy-L-kynurenine. Reaction R01960. No gene is listed for this step.
4. 3-Hydroxy-L-kynurenine <=> 3-Hydroxyanthranilate. 3-Hydroxy-L-kynurenine + H2O <=> 3-Hydroxyanthranilate + L-Alanine (R02668, EC 3.7.1.3). Catalysed by kynureninase: DSC91_004639.
5. 3-Hydroxyanthranilate <=> 2-Amino-3-carboxymuconate semialdehyde. Reaction R02665. No gene is listed for this step.
6. 2-Amino-3-carboxymuconate semialdehyde <=> Quinolinate. Quinolinate + H2O <=> 2-Amino-3-carboxymuconate semialdehyde (R04293). Non-enzymatic.
7. Quinolinate <=> Nicotinate D-ribonucleotide. Reaction R03348. No gene is listed for this step.
8. Nicotinate D-ribonucleotide <=> Deamino-NAD+. Reaction R03005. No gene is listed for this step.
9. Deamino-NAD+ <=> NAD+. ATP + Deamino-NAD+ + Ammonia <=> AMP + Diphosphate + NAD+ (R00189, EC 6.3.1.5). Catalysed by NAD+ synthase: DSC91_001825. Alternatively: ATP + Deamino-NAD+ + L-Glutamine + H2O <=> AMP + Diphosphate + NAD+ + L-Glutamate (R00257, EC 6.3.5.1). Catalysed by NAD+ synthase (glutamine-hydrolysing): DSC91_006229.

GABA (gamma-Aminobutyrate) shunt (module M00027, partly present):
1. L-Glutamate <=> 4-Aminobutanoate. Reaction R00261. No gene is listed for this step.
2. 4-Aminobutanoate <=> Succinate semialdehyde. 4-Aminobutanoate + 2-Oxoglutarate <=> Succinate semialdehyde + L-Glutamate (R01648, EC 2.6.1.19). Catalysed by 4-aminobutyrate aminotransferase: DSC91_000822. Alternatively: 4-Aminobutanoate + Pyruvate <=> Succinate semialdehyde + L-Alanine (R10178, EC 2.6.1.96). Catalysed by 4-aminobutyrate---pyruvate transaminase: DSC91_006868.
3. Succinate semialdehyde <=> Succinate. Succinate semialdehyde + NAD+ + H2O <=> Succinate + NADH + H+ (R00713, EC 1.2.1.16). Catalysed by succinate-semialdehyde dehydrogenase / glutarate-semialdehyde dehydrogenase: DSC91_000821, DSC91_002294, DSC91_002946, DSC91_003428, DSC91_004118, DSC91_006863, DSC91_007658. Alternatively: Succinate semialdehyde + NADP+ + H2O <=> Succinate + NADPH + H+ (R00714, EC 1.2.1.16, 1.2.1.79). Catalysed by succinate-semialdehyde dehydrogenase / glutarate-semialdehyde dehydrogenase: DSC91_000821, DSC91_002294, DSC91_002946, DSC91_003428, DSC91_004118, DSC91_006863, DSC91_007658.

Glucuronate degradation, glucuronate => pyruvate + glyceraldehyde-3P (module M00061, partly present):
1. D-Glucuronate <=> D-Fructuronate. Reaction R01482. No gene is listed for this step.
2. D-Fructuronate <=> D-Mannonate. D-Mannonate + NAD+ <=> D-Fructuronate + NADH + H+ (R02454, EC 1.1.1.57). Catalysed by fructuronate reductase: DSC91_000741.
3. D-Mannonate <=> 2-Dehydro-3-deoxy-D-gluconate. D-Mannonate <=> 2-Dehydro-3-deoxy-D-gluconate + H2O (R05606, EC 4.2.1.8). Catalysed by mannonate dehydratase: DSC91_007323; mannonate dehydratase: DSC91_000743, DSC91_002346.
4. 2-Dehydro-3-deoxy-D-gluconate <=> 2-Dehydro-3-deoxy-6-phospho-D-gluconate. ATP + 2-Dehydro-3-deoxy-D-gluconate <=> ADP + 2-Dehydro-3-deoxy-6-phospho-D-gluconate (R01541, EC 2.7.1.45). Catalysed by 2-dehydro-3-deoxygluconokinase: DSC91_003500, DSC91_007104.
5. 2-Dehydro-3-deoxy-6-phospho-D-gluconate <=> Pyruvate + D-Glyceraldehyde 3-phosphate. Reaction R05605 (DSC91_004789), as in step 4 of module M00008.

Homoprotocatechuate degradation, homoprotocatechuate => 2-oxohept-3-enedioate (module M00533, partly present):
1. 3,4-Dihydroxyphenylacetate <=> 2-Hydroxy-5-carboxymethylmuconate semialdehyde. 3,4-Dihydroxyphenylacetate + Oxygen <=> 2-Hydroxy-5-carboxymethylmuconate semialdehyde (R03303, EC 1.13.11.15). Catalysed by 3,4-dihydroxyphenylacetate 2,3-dioxygenase: DSC91_001883.
2. 2-Hydroxy-5-carboxymethylmuconate semialdehyde <=> 5-Carboxymethyl-2-hydroxymuconate. 2-Hydroxy-5-carboxymethylmuconate semialdehyde + NAD+ + H2O <=> 5-Carboxymethyl-2-hydroxymuconate + NADH + H+ (R04418, EC 1.2.1.60). Catalysed by 5-carboxymethyl-2-hydroxymuconic-semialdehyde dehydrogenase: DSC91_001882.
3. 5-Carboxymethyl-2-hydroxymuconate <=> 5-Carboxy-2-oxohept-3-enedioate. Reaction R04379. No gene is listed for this step.
4. 5-Carboxy-2-oxohept-3-enedioate <=> 2-Hydroxyhepta-2,4-dienedioate. 5-Carboxy-2-oxohept-3-enedioate <=> 2-Hydroxyhepta-2,4-dienedioate + CO2 (R04380, EC 4.1.1.68). Catalysed by 5-oxopent-3-ene-1,2,5-tricarboxylate decarboxylase / 2-hydroxyhepta-2,4-diene-1,7-dioate isomerase: DSC91_001880, DSC91_001881.
5. 2-Hydroxyhepta-2,4-dienedioate <=> 2-Oxohept-3-enedioate. 2-Oxohept-3-enedioate <=> 2-Hydroxyhepta-2,4-dienedioate (R04134, EC 5.3.3.-). Catalysed by 5-oxopent-3-ene-1,2,5-tricarboxylate decarboxylase / 2-hydroxyhepta-2,4-diene-1,7-dioate isomerase: DSC91_001880, DSC91_001881.

Galactonate degradation, De Ley-Doudoroff pathway, galactonate => glycerate-3P (module M00552, partly present):
1. D-Galactonate <=> 2-Dehydro-3-deoxy-D-galactonate. D-Galactonate <=> 2-Dehydro-3-deoxy-D-galactonate + H2O (R03033, EC 4.2.1.6). Catalysed by galactonate dehydratase: DSC91_004720, DSC91_007469.
2. 2-Dehydro-3-deoxy-D-galactonate <=> 2-Dehydro-3-deoxy-6-phospho-D-galactonate. Reaction R03387. No gene is listed for this step.
3. 2-Dehydro-3-deoxy-6-phospho-D-galactonate <=> D-Glyceraldehyde 3-phosphate. 2-Dehydro-3-deoxy-6-phospho-D-galactonate <=> Pyruvate + D-Glyceraldehyde 3-phosphate (R01064, EC 4.1.2.21). Catalysed by 2-dehydro-3-deoxyphosphogalactonate aldolase: DSC91_004829.
4. D-Glyceraldehyde 3-phosphate <=> 3-Phospho-D-glyceroyl phosphate. Reaction R01061 (DSC91_004807), as in step 5 of module M00003.
5. 3-Phospho-D-glyceroyl phosphate <=> 3-Phospho-D-glycerate. Reaction R01512 (DSC91_004692), as in step 4 of module M00003.

Fatty acid biosynthesis, initiation (module M00082, partly present):
1. Acetyl-CoA <=> Malonyl-CoA. ATP + Acetyl-CoA + HCO3- <=> ADP + Orthophosphate + Malonyl-CoA (R00742, EC 6.4.1.2). Catalysed by acetyl-CoA carboxylase, biotin carboxylase subunit: DSC91_000207, DSC91_004844; acetyl-CoA carboxylase carboxyl transferase subunit alpha: DSC91_003860; acetyl-CoA carboxylase biotin carboxyl carrier protein: DSC91_000211, DSC91_002564, DSC91_004843.
2. Malonyl-CoA <=> Malonyl-[acyl-carrier protein]. Malonyl-CoA + Acyl-carrier protein <=> CoA + Malonyl-[acyl-carrier protein] (R01626, EC 2.3.1.39). Catalysed by [acyl-carrier-protein] S-malonyltransferase: DSC91_004303.
3. From the substrate of step 1: Acetyl-CoA <=> Acetyl-[acyl-carrier protein]. Reaction R01624. No gene is listed for this step.
4. Acetyl-[acyl-carrier protein] + Malonyl-[acyl-carrier protein] <=> Acetoacetyl-[acp]. Reaction R04355 (DSC91_004442, DSC91_004446, DSC91_004444), as in step 1 of module M00083.
  Alternative to steps 3-4: Acetyl-CoA + Malonyl-[acyl-carrier protein] <=> Acetoacetyl-[acp]. Acetyl-CoA + Malonyl-[acyl-carrier protein] <=> Acetoacetyl-[acp] + CoA + CO2 (R10707, EC 2.3.1.180). Catalysed by 3-oxoacyl-[acyl-carrier-protein] synthase III: DSC91_004304, DSC91_005237.

Ketone body biosynthesis, acetyl-CoA => acetoacetate/3-hydroxybutyrate/acetone (module M00088, partly present):
1. Acetyl-CoA <=> Acetoacetyl-CoA. Reaction R00238 (DSC91_005625, DSC91_006816, DSC91_007099, DSC91_007226, DSC91_007404, DSC91_005829), as in step 28 of module M00087.
2. Acetoacetyl-CoA + Acetyl-CoA <=> (S)-3-Hydroxy-3-methylglutaryl-CoA. Reaction R01978. No gene is listed for this step.
3. (S)-3-Hydroxy-3-methylglutaryl-CoA <=> Acetoacetate + Acetyl-CoA. Reaction R01360 (DSC91_000474, DSC91_003623, DSC91_005612, DSC91_005980), as in step 8 of module M00036.
4. Acetoacetate <=> (R)-3-Hydroxybutanoate. (R)-3-Hydroxybutanoate + NAD+ <=> Acetoacetate + NADH + H+ (R01361, EC 1.1.1.30). Catalysed by 3-hydroxybutyrate dehydrogenase: DSC91_000398, DSC91_006460.
5. From the product of step 3: Acetoacetate <=> Acetone. Acetoacetate <=> Acetone + CO2 (R01366, EC 4.1.1.4). Catalysed by acetoacetate decarboxylase: DSC91_006665.

Adenine ribonucleotide biosynthesis, IMP => ADP,ATP (module M00049, partly present):
1. IMP <=> N6-(1,2-Dicarboxyethyl)-AMP. Reaction R01135. No gene is listed for this step.
2. N6-(1,2-Dicarboxyethyl)-AMP <=> AMP. N6-(1,2-Dicarboxyethyl)-AMP <=> Fumarate + AMP (R01083, EC 4.3.2.2). Catalysed by adenylosuccinate lyase: DSC91_004783.
3. AMP <=> ADP. ATP + AMP <=> 2 ADP (R00127, EC 2.7.4.3). Catalysed by adenylate kinase: DSC91_004609.
4. ADP <=> ATP. ATP + NDP <=> ADP + Nucleoside triphosphate (R00331, EC 2.7.4.6). Catalysed by nucleoside-diphosphate kinase: DSC91_003899.

GABA biosynthesis, prokaryotes, putrescine => GABA (module M00136, partly present):
1. Putrescine <=> gamma-L-Glutamylputrescine. Reaction R07414. No gene is listed for this step.
2. gamma-L-Glutamylputrescine <=> gamma-Glutamyl-gamma-aminobutyraldehyde. gamma-L-Glutamylputrescine + H2O + Oxygen <=> gamma-Glutamyl-gamma-aminobutyraldehyde + Ammonia + Hydrogen peroxide (R07415, EC 1.4.3.-). Catalysed by gamma-glutamylputrescine oxidase: DSC91_000929, DSC91_001059, DSC91_002157, DSC91_003324.
3. gamma-Glutamyl-gamma-aminobutyraldehyde <=> 4-(L-gamma-Glutamylamino)butanoate. gamma-Glutamyl-gamma-aminobutyraldehyde + NAD+ + H2O <=> 4-(L-gamma-Glutamylamino)butanoate + NADH + H+ (R07417, EC 1.2.1.99). Catalysed by 4-(gamma-glutamylamino)butanal dehydrogenase: DSC91_001071, DSC91_001981. Alternatively: gamma-Glutamyl-gamma-aminobutyraldehyde + NADP+ + H2O <=> 4-(L-gamma-Glutamylamino)butanoate + NADPH + H+ (R07418, EC 1.2.1.99). Catalysed by 4-(gamma-glutamylamino)butanal dehydrogenase: DSC91_001071, DSC91_001981.
4. 4-(L-gamma-Glutamylamino)butanoate <=> 4-Aminobutanoate. Reaction R07419. No gene is listed for this step.

C1-unit interconversion, prokaryotes (module M00140, partly present):
1. Tetrahydrofolate <=> 5,10-Methylenetetrahydrofolate. Reaction R00945 (DSC91_001506, DSC91_005938), as in step 6 of module M00532.
2. 5,10-Methylenetetrahydrofolate <=> 5,10-Methenyltetrahydrofolate. 5,10-Methylenetetrahydrofolate + NADP+ <=> 5,10-Methenyltetrahydrofolate + NADPH (R01220, EC 1.5.1.5). Catalysed by methylenetetrahydrofolate dehydrogenase (NADP+) / methenyltetrahydrofolate cyclohydrolase: DSC91_003955.
3. 5,10-Methenyltetrahydrofolate <=> 10-Formyltetrahydrofolate. 5,10-Methenyltetrahydrofolate + H2O <=> 10-Formyltetrahydrofolate + H+ (R01655, EC 3.5.4.9). Catalysed by methylenetetrahydrofolate dehydrogenase (NADP+) / methenyltetrahydrofolate cyclohydrolase: DSC91_003955.
4. 10-Formyltetrahydrofolate <=> Tetrahydrofolate. Reaction R00943. No gene is listed for this step.

Coenzyme A biosynthesis, pantothenate => CoA (module M00120, partly present):
1. Pantothenate <=> D-4'-Phosphopantothenate. ATP + Pantothenate <=> ADP + D-4'-Phosphopantothenate (R03018, EC 2.7.1.33). Catalysed by type III pantothenate kinase: DSC91_005653.
2. D-4'-Phosphopantothenate <=> (R)-4'-Phosphopantothenoyl-L-cysteine. Reaction R04230 or R04231. No gene is listed for this step.
3. (R)-4'-Phosphopantothenoyl-L-cysteine <=> Pantetheine 4'-phosphate. Reaction R03269. No gene is listed for this step.
4. Pantetheine 4'-phosphate <=> Dephospho-CoA. ATP + Pantetheine 4'-phosphate <=> Diphosphate + Dephospho-CoA (R03035, EC 2.7.7.3). Catalysed by pantetheine-phosphate adenylyltransferase: DSC91_005748.
5. Dephospho-CoA <=> CoA. ATP + Dephospho-CoA <=> ADP + CoA (R00130, EC 2.7.1.24). Catalysed by dephospho-CoA kinase: DSC91_004874.

Isoleucine biosynthesis, pyruvate => 2-oxobutanoate (module M00535, partly present):
1. Pyruvate <=> (R)-2-Methylmalate. Reaction R07399. No gene is listed for this step.
2. (R)-2-Methylmalate <=> 2-Methylmaleate. (R)-2-Methylmalate <=> 2-Methylmaleate + H2O (R03896, EC 4.2.1.35). Catalysed by 3-isopropylmalate/(R)-2-methylmalate dehydratase large subunit: DSC91_000995, DSC91_002875, DSC91_004096; 3-isopropylmalate/(R)-2-methylmalate dehydratase small subunit: DSC91_002873, DSC91_004095, DSC91_006878.
3. 2-Methylmaleate <=> D-erythro-3-Methylmalate. 2-Methylmaleate + H2O <=> D-erythro-3-Methylmalate (R03898, EC 4.2.1.35). Catalysed by 3-isopropylmalate/(R)-2-methylmalate dehydratase large subunit: DSC91_000995, DSC91_002875, DSC91_004096; 3-isopropylmalate/(R)-2-methylmalate dehydratase small subunit: DSC91_002873, DSC91_004095, DSC91_006878.
4. D-erythro-3-Methylmalate <=> 2-Oxobutanoate. 2-Oxobutanoate + CO2 + NADH + H+ <=> D-erythro-3-Methylmalate + NAD+ (R00994, EC 1.1.1.85). Catalysed by 3-isopropylmalate dehydrogenase: DSC91_002872, DSC91_004215, DSC91_006879.

Catechol ortho-cleavage, catechol => 3-oxoadipate (module M00568, partly present):
1. Catechol <=> cis,cis-Muconate. Catechol + Oxygen <=> cis,cis-Muconate (R00817, EC 1.13.11.1). Catalysed by catechol 1,2-dioxygenase: DSC91_002408, DSC91_003387.
2. cis,cis-Muconate <=> (S)-5-Oxo-2,5-dihydrofuran-2-acetate. Reaction R06989. No gene is listed for this step.
3. (S)-5-Oxo-2,5-dihydrofuran-2-acetate <=> 2-Oxo-2,3-dihydrofuran-5-acetate (R06990, EC 5.3.3.4). Catalysed by muconolactone D-isomerase: DSC91_003386.
4. 2-Oxo-2,3-dihydrofuran-5-acetate <=> 3-Oxoadipate. 2-Oxo-2,3-dihydrofuran-5-acetate + H2O <=> 3-Oxoadipate (R02991, EC 3.1.1.24). Catalysed by 3-oxoadipate enol-lactonase: DSC91_000557, DSC91_005642.

Proline metabolism (module M00972, partly present):
1. L-Ornithine <=> L-Glutamate 5-semialdehyde. Reaction R00667. No gene is listed for this step.
2. L-Glutamate 5-semialdehyde <=> (S)-1-Pyrroline-5-carboxylate. L-Glutamate 5-semialdehyde <=> (S)-1-Pyrroline-5-carboxylate + H2O (R03314). Non-enzymatic.
3. (S)-1-Pyrroline-5-carboxylate <=> L-Proline. L-Proline + NAD+ <=> (S)-1-Pyrroline-5-carboxylate + NADH + H+ (R01248, EC 1.5.1.2). Catalysed by pyrroline-5-carboxylate reductase: DSC91_001982, DSC91_005887. Alternatively: L-Proline + NADP+ <=> (S)-1-Pyrroline-5-carboxylate + NADPH + H+ (R01251, EC 1.5.1.2). Catalysed by pyrroline-5-carboxylate reductase: DSC91_001982, DSC91_005887.
4. L-Proline <=> (S)-1-Pyrroline-5-carboxylate. Reaction R01253 (DSC91_001020, DSC91_005283), as in step 1 of module M00970.

Thiamine salvage pathway, HMP/HET => TMP (module M00899, partly present):
1. 5-(2-Hydroxyethyl)-4-methylthiazole <=> 4-Methyl-5-(2-phosphooxyethyl)thiazole. Reaction R04448. No gene is listed for this step.
2. New starting compound: 4-Amino-5-hydroxymethyl-2-methylpyrimidine <=> 4-Amino-2-methyl-5-(phosphooxymethyl)pyrimidine. ATP + 4-Amino-5-hydroxymethyl-2-methylpyrimidine <=> ADP + 4-Amino-2-methyl-5-(phosphooxymethyl)pyrimidine (R03471, EC 2.7.1.49). Catalysed by hydroxymethylpyrimidine/phosphomethylpyrimidine kinase: DSC91_003805, DSC91_006028.
3. 4-Amino-2-methyl-5-(phosphooxymethyl)pyrimidine <=> 4-Amino-5-hydroxymethyl-2-methylpyrimidine diphosphate. Reaction R04509 (DSC91_003805, DSC91_006028), as in step 7 of module M00127.
4. 4-Amino-5-hydroxymethyl-2-methylpyrimidine diphosphate + 4-Methyl-5-(2-phosphooxyethyl)thiazole <=> Thiamin monophosphate. 4-Amino-5-hydroxymethyl-2-methylpyrimidine diphosphate + 4-Methyl-5-(2-phosphooxyethyl)thiazole <=> Diphosphate + Thiamin monophosphate (R03223, EC 2.5.1.3). Catalysed by thiamine-phosphate pyrophosphorylase: DSC91_004991.

Dimethylsulfoniopropionate (DMSP) degradation, demethylation pathway, DMSP => methanethiol (module M00990, partly present):
1. S,S-Dimethyl-beta-propiothetin <=> 3-(Methylthio)propanoate. Reaction R10333. No gene is listed for this step.
2. 3-(Methylthio)propanoate <=> 3-(Methylthio)propanoyl-CoA. ATP + 3-(Methylthio)propanoate + CoA <=> AMP + Diphosphate + 3-(Methylthio)propanoyl-CoA (R10820, EC 6.2.1.44). Catalysed by 3-(methylthio)propionyl---CoA ligase: DSC91_002797, DSC91_007402.
3. 3-(Methylthio)propanoyl-CoA <=> 3-(Methylthio)acryloyl-CoA. 3-(Methylthio)propanoyl-CoA + Acceptor <=> 3-(Methylthio)acryloyl-CoA + Reduced acceptor (R11130, EC 1.3.99.41). Catalysed by 3-(methylsulfanyl)propanoyl-CoA dehydrogenase: DSC91_003570, DSC91_004379, DSC91_005827.
4. 3-(Methylthio)acryloyl-CoA <=> Methanethiol + Acetaldehyde. 3-(Methylthio)acryloyl-CoA + 2 H2O <=> Acetaldehyde + Methanethiol + CoA + CO2 (R10936, EC 4.2.1.155). Catalysed by (methylthio)acryloyl-CoA hydratase: DSC91_002454.

Serine biosynthesis, glycerate-3P => serine (module M00020, partly present):
1. 3-Phospho-D-glycerate <=> 3-Phosphonooxypyruvate. 3-Phospho-D-glycerate + NAD+ <=> 3-Phosphonooxypyruvate + NADH + H+ (R01513, EC 1.1.1.95). Catalysed by D-3-phosphoglycerate dehydrogenase / 2-oxoglutarate reductase: DSC91_005454.
2. 3-Phosphonooxypyruvate <=> O-Phospho-L-serine. O-Phospho-L-serine + 2-Oxoglutarate <=> 3-Phosphonooxypyruvate + L-Glutamate (R04173, EC 2.6.1.52). Catalysed by phosphoserine aminotransferase: DSC91_004404.
3. O-Phospho-L-serine <=> L-Serine. Reaction R00582. No gene is listed for this step.

C10-C20 isoprenoid biosynthesis, bacteria (module M00364, partly present):
1. Dimethylallyl diphosphate + Isopentenyl diphosphate <=> Geranyl diphosphate. Dimethylallyl diphosphate + Isopentenyl diphosphate <=> Diphosphate + Geranyl diphosphate (R01658, EC 2.5.1.1). Catalysed by farnesyl diphosphate synthase: DSC91_002812.
2. Geranyl diphosphate + Isopentenyl diphosphate <=> trans,trans-Farnesyl diphosphate. Geranyl diphosphate + Isopentenyl diphosphate <=> Diphosphate + trans,trans-Farnesyl diphosphate (R02003, EC 2.5.1.10). Catalysed by farnesyl diphosphate synthase: DSC91_002812.
3. trans,trans-Farnesyl diphosphate + Isopentenyl diphosphate <=> Geranylgeranyl diphosphate. Reaction R02061. No gene is listed for this step.

Polyamine biosynthesis, arginine => agmatine => putrescine => spermidine (module M00133, partly present):
1. L-Arginine <=> Agmatine. L-Arginine <=> Agmatine + CO2 (R00566, EC 4.1.1.19). Catalysed by arginine decarboxylase: DSC91_006166.
2. Agmatine <=> Putrescine. Agmatine + H2O <=> Putrescine + Urea (R01157, EC 3.5.3.11). Catalysed by agmatinase: DSC91_001072.
3. New starting compound: S-Adenosyl-L-methionine <=> S-Adenosylmethioninamine. Reaction R00178. No gene is listed for this step.
4. S-Adenosylmethioninamine + Putrescine <=> Spermidine. Reaction R01920. No gene is listed for this step.

UDP-Glc biosynthesis, Glc => UDP-Glc (module M00549, partly present):
1. alpha-D-Glucose <=> alpha-D-Glucose 6-phosphate. Reaction R01786 or R02189. No gene is listed for this step.
2. alpha-D-Glucose 6-phosphate <=> D-Glucose 1-phosphate. D-Glucose 1-phosphate <=> alpha-D-Glucose 6-phosphate (R00959, EC 5.4.2.2). Catalysed by phosphomannomutase / phosphoglucomutase: DSC91_006083.
3. D-Glucose 1-phosphate <=> UDP-glucose. UTP + D-Glucose 1-phosphate <=> Diphosphate + UDP-glucose (R00289, EC 2.7.7.9). Catalysed by UTP--glucose-1-phosphate uridylyltransferase: DSC91_001420, DSC91_004166, DSC91_007455.

Galactose degradation, Leloir pathway, galactose => alpha-D-glucose-1P (module M00632, partly present):
1. D-Galactose <=> alpha-D-Galactose (R10619, EC 5.1.3.3). Catalysed by aldose 1-epimerase: DSC91_002645, DSC91_004822, DSC91_007318.
2. alpha-D-Galactose <=> alpha-D-Galactose 1-phosphate. Reaction R01092. No gene is listed for this step.
3. alpha-D-Galactose 1-phosphate + UDP-glucose <=> UDP-alpha-D-galactose + D-Glucose 1-phosphate. Reaction R00955. No gene is listed for this step.
4. UDP-alpha-D-galactose <=> UDP-glucose. UDP-glucose <=> UDP-alpha-D-galactose (R00291, EC 5.1.3.2). Catalysed by UDP-glucose 4-epimerase: DSC91_006079.

Toluene degradation, toluene => benzoate (module M00538, partly present):
1. Toluene <=> Benzyl alcohol. Reaction R02550. No gene is listed for this step.
2. Benzyl alcohol <=> Benzaldehyde. Benzyl alcohol + NAD+ <=> Benzaldehyde + NADH + H+ (R01763, EC 1.1.1.90). Catalysed by aryl-alcohol dehydrogenase: DSC91_001857, DSC91_002449.
3. Benzaldehyde <=> Benzoate. Benzaldehyde + NAD+ + H2O <=> Benzoate + NADH + H+ (R01419, EC 1.2.1.28). Catalysed by benzaldehyde dehydrogenase (NAD): DSC91_000814, DSC91_002448, DSC91_006854.

Glycogen degradation, glycogen => glucose-6P (module M00855, partly present):
1. Starch <=> D-Glucose 1-phosphate. Starch + Orthophosphate <=> Amylose + D-Glucose 1-phosphate (R02111, EC 2.4.1.1). Catalysed by glycogen phosphorylase: DSC91_000701.
2. D-Glucose 1-phosphate <=> D-Glucose 6-phosphate (R08639, EC 5.4.2.2). Catalysed by phosphomannomutase / phosphoglucomutase: DSC91_006083.

Lipoic acid biosynthesis, plants and bacteria, octanoyl-ACP => dihydrolipoyl-E2/H (module M00881, partly present):
1. Octanoyl-[acp] <=> [Lipoyl-carrier protein E2]-N6-octanoyl-L-lysine. Octanoyl-[acp] + Lipoyl-carrier protein E2 <=> [Lipoyl-carrier protein E2]-N6-octanoyl-L-lysine + Acyl-carrier protein (R12427, EC 2.3.1.181). Catalysed by lipoyl(octanoyl) transferase: DSC91_005669.
2. [Lipoyl-carrier protein E2]-N6-octanoyl-L-lysine <=> Enzyme N6-(dihydrolipoyl)lysine. Reaction R12423. No gene is listed for this step.
3. From the substrate of step 1: Octanoyl-[acp] <=> [Glycine cleavage system H]-N6-octanoyl-L-lysine. Octanoyl-[acp] + Glycine cleavage system H <=> [Glycine cleavage system H]-N6-octanoyl-L-lysine + Acyl-carrier protein (R12428, EC 2.3.1.181). Catalysed by lipoyl(octanoyl) transferase: DSC91_005669.
4. [Glycine cleavage system H]-N6-octanoyl-L-lysine <=> Dihydrolipoylprotein. Reaction R12424. No gene is listed for this step.

GDP-DDmanHep biosynthesis, sedoheptulose-7P => GDP-DDmanHep (module M01028, partly present):
1. Sedoheptulose 7-phosphate <=> D-glycero-alpha-D-manno-Heptose 7-phosphate (R09769, EC 5.3.1.28). Catalysed by D-sedoheptulose 7-phosphate isomerase: DSC91_005571.
2. D-glycero-alpha-D-manno-Heptose 7-phosphate <=> D-glycero-alpha-D-manno-Heptose 1,7-bisphosphate. Reaction R09770. No gene is listed for this step.
3. D-glycero-alpha-D-manno-Heptose 1,7-bisphosphate <=> D-glycero-alpha-D-manno-Heptose 1-phosphate. D-glycero-alpha-D-manno-Heptose 1,7-bisphosphate + H2O <=> D-glycero-alpha-D-manno-Heptose 1-phosphate + Orthophosphate (R09771, EC 3.1.3.83). Catalysed by D-glycero-D-manno-heptose 1,7-bisphosphate phosphatase: DSC91_005852.
4. D-glycero-alpha-D-manno-Heptose 1-phosphate <=> GDP-D-glycero-alpha-D-manno-heptose. Reaction R09772. No gene is listed for this step.

UDP-MurNAc biosynthesis, anhMurNAc => UDP-MurNAc (module M00996, partly present):
1. 1,6-Anhydro-N-acetyl-beta-muramate <=> N-Acetylmuramic acid 6-phosphate. Reaction R12755. No gene is listed for this step.
2. N-Acetylmuramic acid 6-phosphate <=> N-Acetylmuramate. N-Acetylmuramic acid 6-phosphate + H2O <=> N-Acetylmuramate + Orthophosphate (R11785, EC 3.1.3.105). Catalysed by N-acetyl-D-muramate 6-phosphate phosphatase: DSC91_004410.
3. N-Acetylmuramate <=> N-Acetylmuramic acid alpha-1-phosphate. Reaction R11024. No gene is listed for this step.
4. N-Acetylmuramic acid alpha-1-phosphate <=> UDP-N-acetylmuramate. N-Acetylmuramic acid alpha-1-phosphate + UTP <=> UDP-N-acetylmuramate + Diphosphate (R11025, EC 2.7.7.99). Catalysed by N-acetyl-alpha-D-muramate 1-phosphate uridylyltransferase: DSC91_005839.

Further reactions:
  (25R)-3alpha,7alpha,12alpha-Trihydroxy-5beta-cholestan-26-oyl-CoA <=> (25S)-3alpha,7alpha,12alpha-Trihydroxy-5beta-cholestan-26-oyl-CoA (R08734, EC 5.1.99.4). Catalysed by alpha-methylacyl-CoA racemase: DSC91_007229.
  (25R)-3alpha,7alpha-Dihydroxy-5beta-cholestanoyl-CoA <=> (25S)-3alpha,7alpha-Dihydroxy-5beta-cholestanoyl-CoA (R08739, EC 5.1.99.4). Catalysed by alpha-methylacyl-CoA racemase: DSC91_007229.
  3-Oxopropanoate <=> 3-Hydroxypropanoate. 3-Hydroxypropanoate + NADP+ <=> 3-Oxopropanoate + NADPH + H+ (R09289, EC 1.1.1.-). Catalysed by 3-hydroxypropanoate dehydrogenase: DSC91_001800; 3-hydroxy acid dehydrogenase / malonic semialdehyde reductase: DSC91_005940.
  3-Hydroxypropionyl-CoA <=> Propenoyl-CoA. 3-Hydroxypropionyl-CoA <=> Propenoyl-CoA + H2O (R03045, EC 4.2.1.17). Catalysed by enoyl-CoA hydratase: DSC91_004905; 3-hydroxyacyl-CoA dehydrogenase / enoyl-CoA hydratase / 3-hydroxybutyryl-CoA epimerase: DSC91_007227.
  3-Methylfumaryl-CoA <=> (3S)-Citramalyl-CoA. 3-Methylfumaryl-CoA + H2O <=> (3S)-Citramalyl-CoA (R09282, EC 4.2.1.153). Catalysed by 3-methylfumaryl-CoA hydratase: DSC91_002606.
  trans,trans-Farnesyl diphosphate <=> Presqualene diphosphate. 2 trans,trans-Farnesyl diphosphate <=> Diphosphate + Presqualene diphosphate (R00702, EC 2.5.1.21). Catalysed by farnesyl-diphosphate farnesyltransferase: DSC91_000414.
  Presqualene diphosphate <=> Squalene. Presqualene diphosphate + NADPH + H+ <=> Diphosphate + Squalene + NADP+ (R02872, EC 2.5.1.21). Catalysed by farnesyl-diphosphate farnesyltransferase: DSC91_000414.
  3-Oxo-OPC8-CoA <=> OPC6-CoA. OPC6-CoA + Acetyl-CoA <=> CoA + 3-Oxo-OPC8-CoA (R07891, EC 2.3.1.16). Catalysed by acetyl-CoA acyltransferase: DSC91_007404, DSC91_005829.
  3-Oxo-OPC6-CoA <=> OPC4-CoA. OPC4-CoA + Acetyl-CoA <=> CoA + 3-Oxo-OPC6-CoA (R07895, EC 2.3.1.16). Catalysed by acetyl-CoA acyltransferase: DSC91_007404, DSC91_005829.
  3-Oxo-OPC4-CoA <=> (+)-7-Isojasmonic acid CoA. (+)-7-Isojasmonic acid CoA + Acetyl-CoA <=> CoA + 3-Oxo-OPC4-CoA (R07899, EC 2.3.1.16). Catalysed by acetyl-CoA acyltransferase: DSC91_007404, DSC91_005829.
  Pyruvate <=> Phosphoenolpyruvate. ATP + Pyruvate + H2O <=> AMP + Phosphoenolpyruvate + Orthophosphate (R00199, EC 2.7.9.2). Catalysed by pyruvate, water dikinase: DSC91_003758.
  Acetoacetyl-CoA <=> (R)-3-Hydroxybutanoyl-CoA. (R)-3-Hydroxybutanoyl-CoA + NADP+ <=> Acetoacetyl-CoA + NADPH + H+ (R01977, EC 1.1.1.36). Catalysed by acetoacetyl-CoA reductase: DSC91_000980, DSC91_003202, DSC91_007100.
  2-Oxoglutarate <=> L-Glutamate. L-Glutamate + NADP+ + H2O <=> 2-Oxoglutarate + Ammonia + NADPH + H+ (R00248, EC 1.4.1.13, 1.4.1.3). Catalysed by glutamate dehydrogenase (NAD(P)+): DSC91_004781; glutamate synthase (NADPH) large chain: DSC91_005009; glutamate synthase (NADPH) small chain: DSC91_005008.
  D-Erythrose 4-phosphate + Glycerone phosphate <=> Sedoheptulose 1,7-bisphosphate. Sedoheptulose 1,7-bisphosphate <=> Glycerone phosphate + D-Erythrose 4-phosphate (R01829, EC 4.1.2.13). Catalysed by fructose-bisphosphate aldolase, class I: DSC91_001361; fructose-bisphosphate aldolase, class II: DSC91_004690.
  5'-Methylthioadenosine <=> 5-Methylthio-D-ribose. 5'-Methylthioadenosine + H2O <=> Adenine + 5-Methylthio-D-ribose (R01401, EC 3.2.2.9). Catalysed by adenosylhomocysteine nucleosidase: DSC91_004161.
  5'-Methylthioadenosine <=> S-Methyl-5-thio-D-ribose 1-phosphate. 5'-Methylthioadenosine + Orthophosphate <=> Adenine + S-Methyl-5-thio-D-ribose 1-phosphate (R01402, EC 2.4.2.28). Catalysed by purine-nucleoside/S-methyl-5'-thioadenosine phosphorylase / adenosine deaminase: DSC91_007097.
  4-Methylthio-2-oxobutanoic acid <=> L-Methionine. 4-Methylthio-2-oxobutanoic acid + L-Glutamate <=> L-Methionine + 2-Oxoglutarate (R07396, EC 2.6.1.57). Catalysed by aromatic-amino-acid transaminase: DSC91_001289, DSC91_006462.
  trans-Anhydromevalonate 5-phosphate <=> Isopentenyl phosphate. trans-Anhydromevalonate 5-phosphate <=> Isopentenyl phosphate + CO2 (R12895, EC 4.1.1.126). Catalysed by flavin prenyltransferase: DSC91_004943.
  Phosphoenolpyruvate <=> Pyruvate. ATP + Pyruvate <=> ADP + Phosphoenolpyruvate (R00200, EC 2.7.1.40). Catalysed by pyruvate kinase: DSC91_004691.
  5-Oxopentanoate <=> Glutarate. 5-Oxopentanoate + NAD+ + H2O <=> Glutarate + NADH + H+ (R02401, EC 1.2.1.20). Catalysed by succinate-semialdehyde dehydrogenase / glutarate-semialdehyde dehydrogenase: DSC91_000821, DSC91_002294, DSC91_002946, DSC91_003428, DSC91_004118, DSC91_006863, DSC91_007658.
  Glutarate <=> Glutaryl-CoA. Glutarate + Succinyl-CoA <=> Glutaryl-CoA + Succinate (R13035, EC 2.8.3.-). Catalysed by glutaryl-CoA transferase: DSC91_004193.
  Glutaryl-CoA <=> Crotonoyl-CoA. Glutaryl-CoA + Electron-transferring flavoprotein <=> Crotonoyl-CoA + Reduced electron-transferring flavoprotein + CO2 (R02488, EC 1.3.8.6). Catalysed by glutaryl-CoA dehydrogenase: DSC91_005951.
  Isochorismate <=> 2-Succinyl-5-enolpyruvyl-6-hydroxy-3-cyclohexene-1-carboxylate. Isochorismate + 2-Oxoglutarate <=> 2-Succinyl-5-enolpyruvyl-6-hydroxy-3-cyclohexene-1-carboxylate + CO2 (R08165, EC 2.2.1.9). Catalysed by 2-succinyl-5-enolpyruvyl-6-hydroxy-3-cyclohexene-1-carboxylate synthase: DSC91_002305.
  L-Lysine <=> D-Lysine (R00460, EC 5.1.1.10). Catalysed by amino-acid racemase: DSC91_003960.
  D-Lysine <=> 6-Amino-2-oxohexanoate (R13034). Catalysed by D-lysine oxidase: DSC91_002141, DSC91_007573.
